Phenylalanine metabolism in Enterococcus faecalis OG1X
Subsystem of AGORA2 Enterococcus faecalis OG1X, a genome-scale metabolic model of Enterococcus faecalis OG1X, version 2.01. It holds 13 reactions and 16 genes.

reaction | equation | compartment | EC | gene rule | PMID
DDPA: 3-deoxy-D-arabino-heptulosonate 7-phosphate synthetase | D-Erythrose 4-phosphate + H2O + Phosphoenolpyruvate → 2-Dehydro-3-deoxy-D-arabino-heptonate 7-phosphate + phosphate | cytosol | 4.1.2.15 | OG1X_RS05730 and unknown genes | -
DHQS: 3-dehydroquinate synthase | 2-Dehydro-3-deoxy-D-arabino-heptonate 7-phosphate → 3-Dehydroquinate + phosphate | cytosol | 4.2.3.4 | OG1X_RS05725 or WP_002357583.1 | -
DHQTi: 3-dehydroquinate dehydratase, irreversible | 3-Dehydroquinate → 3-Dehydroshikimate + H2O | cytosol | 4.2.1.10 | OG1X_RS14730 | -
SHK3Dr: shikimate dehydrogenase | 3-Dehydroshikimate + H+ + NADPH ⇌ NADP+ + Shikimate | cytosol | 1.1.1.25 | OG1X_RS05735 or WP_002357585.1 | -
SHKK: shikimate kinase | ATP + Shikimate → ADP + H+ + Shikimate 5-phosphate | cytosol | 2.7.1.71 | 1027372.3.437_1.peg | -
PSCVT: 3-phosphoshikimate 1-carboxyvinyltransferase | Phosphoenolpyruvate + Shikimate 5-phosphate ⇌ 5-O-(1-Carboxyvinyl)-3-phosphoshikimate + phosphate | cytosol | 2.5.1.19 | 1027372.3.438.peg | -
CHORS: chorismate synthase | 5-O-(1-Carboxyvinyl)-3-phosphoshikimate → chorismate + phosphate | cytosol | 4.2.3.5 | 1027372.3.440.peg | -
CHORM: chorismate mutase | chorismate → Prephenate | cytosol | 5.4.99.5 | 1027372.3.2573_10.peg or 1027372.3.436_10_13.peg | -
LARGNAT: L-arogenate:2-oxoglutarate aminotransferase | L-Arogenate + Oxaloacetate ⇌ L-aspartate + Prephenate | cytosol | 2.6.1.57 | 1027372.3.1216_21.peg or 1027372.3.2372_21.peg or 1027372.3.2373_21.peg or 1027372.3.873_21.peg | -
PPNDH: prephenate dehydratase | H+ + Prephenate → CO2 + H2O + keto-phenylpyruvate | cytosol | 4.2.1.51 | 1027372.3.436_10_13.peg | -
PHETA1: Phenylalanine Transaminase | 2-Oxoglutarate + L-phenylalanine ⇌ L-glutamate + keto-phenylpyruvate | cytosol | 2.6.1.1, 2.6.1.42, 2.6.1.5, 2.6.1.57, 2.6.1.58, 2.6.1.9 | 1027372.3.1216_21.peg or 1027372.3.2372_21.peg or 1027372.3.2373_21.peg or 1027372.3.873_21.peg | -
PHPDC: Phenylpyruvate decarboxylase | H+ + keto-phenylpyruvate → CO2 + phenylacetaldehyde | cytosol | - | WP_002413445.1 | -
PADCL: phenylacrylic acid decarboxylase | trans-4-coumarate + H+ ⇌ 4-Vinylphenol + CO2 | cytosol | - | WP_002413445.1 | -

Genes: 1027372.3.2573_10.peg, 1027372.3.436_10_13.peg, 1027372.3.440.peg, OG1X_RS05730, OG1X_RS05725, WP_002357583.1, OG1X_RS14730, 1027372.3.1216_21.peg, 1027372.3.2372_21.peg, 1027372.3.2373_21.peg, 1027372.3.873_21.peg, WP_002413445.1, 1027372.3.438.peg, OG1X_RS05735, WP_002357585.1, 1027372.3.437_1.peg